A KEGG organism pathway
Organism: Burkholderia thailandensis MSMB59 (Prokaryotes > Bacteria > Betaproteobacteria > Burkholderia)
Derived from the reference map by orthology, which does not show that the pathway is active here.
Only part of this genome's gene assignments is listed here.

## Interactions and regulation (reference wiring, genes placed by orthology)
- Key: -> activation, -| inhibition, => induced expression, =| repressed expression, --- binding, -+- dissociation, ..> indirect effect, -/- lost interaction, ... state change.
- iscS -> BTHA_4481 [TST]
- iscS -> BTHA_2508 [tusA]
- iscS -> BTHA_19 [moeB]/BTHA_4789 [moeZR]

## Genes
- trmU (BTHA_1040): tRNA (5-methylaminomethyl-2-thiouridylate)-methyltransferase [K00566; EC 2.8.1.13]
- BTHA_4481: thiosulfate/3-mercaptopyruvate sulfurtransferase [K01011; EC 2.8.1.1, 2.8.1.2]
- thiS (BTHA_737): sulfur carrier protein [K03154]
- BTHA_2033: molybdopterin synthase catalytic subunit [K03635; EC 2.8.1.12]
- moaC (BTHA_3268): cyclic pyranopterin monophosphate synthase [K03637; EC 4.6.1.17]
- moaA (BTHA_1491): GTP 3',8-cyclase [K03639; EC 4.1.99.22]
- BTHA_1458: molybdopterin adenylyltransferase [K03831; EC 2.7.7.75]
- BTHA_2508: sirA-like family protein [K04085; EC 2.8.1.-]
- iscS (BTHA_1679): cysteine desulfurase IscS [K04487; EC 2.8.1.7]
- BTHA_19: molybdopterin-synthase adenylyltransferase [K21029; EC 2.7.7.80]
- BTHA_4789: sulfur-carrier protein adenylyltransferase/sulfurtransferase [K21147; EC 2.7.7.80, 2.7.7.-, 2.8.1.11, 2.8.1.-]

Name of this pathway: Sulfur relay system - Burkholderia thailandensis MSMB59
KEGG pathway btv04122
Class: Genetic Information Processing > Folding, sorting and degradation
